Benzoxazinoid biosynthesis in Geobacillus thermoleovorans CCB_US3_UF5
Subsystem of Path2Models BMID000000140560, a genome-scale metabolic model of Geobacillus thermoleovorans CCB_US3_UF5. It holds 1 reaction and 3 genes.
The model assigns no subsystems; reactions are grouped by the KEGG pathway of their KEGG reaction, so a group may be only a fragment of its pathway. Arrows are two-way because the pipeline did not curate directions.

- indole + D-glyceraldehyde 3-phosphate <=> (1S,2R)-1-C-(indol-3-yl)glycerol 3-phosphate(2-) in the intracellular. (1S,2R)-1-C-(indol-3-yl)glycerol 3-phosphate D-glyceraldehyde-3-phosphate-lyase (EC 4.1.2.8, 4.2.1.20), encoded by GTCCBUS3UF5_24860 or MetaCyc_GJY8_2550_MONOMER or MetaCyc_GJY8_2551_MONOMER.

Genes: GTCCBUS3UF5_24860, MetaCyc_GJY8_2550_MONOMER, MetaCyc_GJY8_2551_MONOMER